AGORA2 Bacteroides sp 1 1 14: Citric acid cycle
Organism: Bacteroides sp 1 1 14
17 reactions and 21 genes.

- Citrate ⇌ cis-Aconitate + H2O in the cytosol. aconitase (half-reaction A, Citrate hydro-lyase) (EC 4.2.1.3), encoded by 469585.3.peg.1925.
- cis-Aconitate + H2O ⇌ Isocitrate in the cytosol. aconitase (half-reaction B, Isocitrate hydro-lyase) (EC 4.2.1.3), encoded by 469585.3.peg.1925.
- Isocitrate + NADP+ → 2-Oxoglutarate + CO2 + NADPH in the cytosol. Isocitrate Dehydrogenase (NADP) (EC 1.1.1.42), encoded by 469585.3.1926_7.peg.
- CO2 + Reduced ferredoxin + Succinyl-CoA ⇌ 2-Oxoglutarate + CoA + Oxidized ferredoxin + H+ in the cytosol. 2-oxoglutarate synthase (rev) (EC 1.2.7.3), encoded by 469585.3.2702_15.peg or 469585.3.2703_14.peg or 469585.3.949_15.peg or 469585.3.951_14.peg.
- Citrate + CoA + H+ ⇌ Acetyl-CoA + H2O + Oxaloacetate in the cytosol. Oxaloacetate synthase, reversible (EC 2.3.3.1, 2.3.3.3, 4.1.3.7), encoded by 469585.3.1927.peg.
- L-malate + NAD+ ⇌ H+ + NADH + Oxaloacetate in the cytosol. Malate Dehydrogenase (EC 1.1.1.299, 1.1.1.37), encoded by 469585.3.1685_38.peg or 469585.3.4755_38.peg.
- ATP + Oxaloacetate ⇌ ADP + CO2 + Phosphoenolpyruvate in the cytosol. phosphoenolpyruvate carboxykinase (EC 4.1.1.49), encoded by 469585.3.peg.2751.
- ATP + Bicarbonate + Pyruvate → ADP + H+ + Oxaloacetate + phosphate in the cytosol. pyruvate carboxylase (EC 6.4.1.1), encoded by 469585.3.peg.4560.
- FADH2 + Ubiquinone-8 ⇌ FAD + Ubiquinol-8 in the cytosol. succinate dehyrdogenase (EC 1.3.99.1), encoded by 469585.3.peg.2939 and 469585.3.peg.2940.
- Fumarate + Menaquinol 8 → Menaquinone 8 + Succinate in the cytosol. fumarate reductase (EC 1.3.99.1), encoded by 469585.3.2939_23.peg or 469585.3.2940_22.peg or 469585.3.2941_25_32.peg.
- Menaquinone 8 + Succinate → Fumarate + Menaquinol 8 in the cytosol. succinate dehydrogenase (irreversible) (menaquinone8), encoded by 469585.3.2941_25_32.peg.
- 2-Demethylmenaquinol 8 + Fumarate → 2-Demethylmenaquinone 8 + Succinate in the cytosol. fumarate reductase (EC 1.3.99.1), encoded by 469585.3.2939_23.peg or 469585.3.2940_22.peg or 469585.3.2941_25_32.peg.
- FAD + Succinate ⇌ FADH2 + Fumarate in the cytosol. succinate dehydrogenase (EC 1.3.5.2), no gene assigned.
- Fumarate + Ubiquinol-8 → Ubiquinone-8 + Succinate in the cytosol. fumarate reductase (EC 1.3.99.1), no gene assigned.
- Ubiquinone-8 + Succinate → Fumarate + Ubiquinol-8 in the cytosol. succinate dehydrogenase (irreversible) (EC 1.3.5.2), encoded by 469585.3.2941_25_32.peg.
- Fumarate + H2O ⇌ L-malate in the cytosol. Fumarase (EC 4.2.1.2), encoded by 469585.3.2802_36.peg or 469585.3.397_34.peg.
- ATP + CoA + Succinate ⇌ ADP + phosphate + Succinyl-CoA in the cytosol. succinyl-CoA synthetase (ADP-forming) (EC 6.2.1.5), encoded by 469585.3.2541_20.peg or 469585.3.2542_21.peg or 469585.3.2543_21.peg.

Genes: 469585.3.peg.1925, 469585.3.2939_23.peg, 469585.3.2940_22.peg, 469585.3.2941_25_32.peg, 469585.3.2802_36.peg, 469585.3.397_34.peg, 469585.3.1926_7.peg, 469585.3.1685_38.peg, 469585.3.4755_38.peg, 469585.3.1927.peg, 469585.3.2702_15.peg, 469585.3.2703_14.peg, 469585.3.949_15.peg, 469585.3.951_14.peg, 469585.3.peg.4560, 469585.3.peg.2751, 469585.3.peg.2939, 469585.3.peg.2940, 469585.3.2541_20.peg, 469585.3.2542_21.peg, 469585.3.2543_21.peg